Metabolic pathways - Escherichia coli K-12 C3026 (part 1 of 10)
KEGG pathway ecoc01100
Organism: Escherichia coli K-12 C3026 (Prokaryotes > Bacteria > Enterobacteria > Escherichia)
The steps and any description are KEGG's general ones. This genome's genes are matched to them by orthology.
Class: Pathway map

[Fatty acid biosynthesis, elongation (module M00083, complete in this genome)]
(1) Acetyl-[acyl-carrier protein] + Malonyl-[acyl-carrier protein] <=> Acetoacetyl-[acp]. Acetyl-[acyl-carrier protein] + Malonyl-[acyl-carrier protein] <=> Acetoacetyl-[acp] + CO2 + Acyl-carrier protein (R04355, EC 2.3.1.179, 2.3.1.41). Catalysed by 3-oxoacyl-[acyl-carrier-protein] synthase I: C3026_12945; 3-oxoacyl-[acyl-carrier-protein] synthase II: C3026_06620.
(2) Acetoacetyl-[acp] <=> (3R)-3-Hydroxybutanoyl-[acyl-carrier protein]. (3R)-3-Hydroxybutanoyl-[acyl-carrier protein] + NADP+ <=> Acetoacetyl-[acp] + NADPH + H+ (R04533, EC 1.1.1.100). Catalysed by 3-oxoacyl-[acyl-carrier protein] reductase: fabG (C3026_06610).
(3) (3R)-3-Hydroxybutanoyl-[acyl-carrier protein] <=> But-2-enoyl-[acyl-carrier protein]. (3R)-3-Hydroxybutanoyl-[acyl-carrier protein] <=> But-2-enoyl-[acyl-carrier protein] + H2O (R04428, EC 4.2.1.59). Catalysed by 3-hydroxyacyl-[acyl-carrier protein] dehydratase / trans-2-decenoyl-[acyl-carrier protein] isomerase: C3026_05835; 3-hydroxyacyl-[acyl-carrier-protein] dehydratase: C3026_00825.
(4) But-2-enoyl-[acyl-carrier protein] <=> Butyryl-[acp]. Butyryl-[acp] + NAD+ <=> But-2-enoyl-[acyl-carrier protein] + NADH + H+ (R04429, EC 1.3.1.9). Catalysed by enoyl-[acyl-carrier protein] reductase I: C3026_07565. Alternatively: Butyryl-[acp] + NADP+ <=> But-2-enoyl-[acyl-carrier protein] + NADPH + H+ (R04430, EC 1.3.1.10). Catalysed by enoyl-[acyl-carrier protein] reductase I: C3026_07565.
(5) Butyryl-[acp] + Malonyl-[acyl-carrier protein] <=> 3-Oxohexanoyl-[acp]. Butyryl-[acp] + Malonyl-[acyl-carrier protein] <=> 3-Oxohexanoyl-[acp] + CO2 + Acyl-carrier protein (R04952, EC 2.3.1.179, 2.3.1.41). Catalysed by 3-oxoacyl-[acyl-carrier-protein] synthase I: C3026_12945; 3-oxoacyl-[acyl-carrier-protein] synthase II: C3026_06620.
(6) 3-Oxohexanoyl-[acp] <=> (3R)-3-Hydroxyhexanoyl-[acyl-carrier protein]. (3R)-3-Hydroxyhexanoyl-[acyl-carrier protein] + NADP+ <=> 3-Oxohexanoyl-[acp] + NADPH + H+ (R04953, EC 1.1.1.100). Catalysed by 3-oxoacyl-[acyl-carrier protein] reductase: fabG.
(7) (3R)-3-Hydroxyhexanoyl-[acyl-carrier protein] <=> trans-Hex-2-enoyl-[acp]. (3R)-3-Hydroxyhexanoyl-[acyl-carrier protein] <=> trans-Hex-2-enoyl-[acp] + H2O (R04954, EC 4.2.1.59). Catalysed by 3-hydroxyacyl-[acyl-carrier protein] dehydratase / trans-2-decenoyl-[acyl-carrier protein] isomerase: C3026_05835; 3-hydroxyacyl-[acyl-carrier-protein] dehydratase: C3026_00825.
(8) trans-Hex-2-enoyl-[acp] <=> Hexanoyl-[acp]. Hexanoyl-[acp] + NAD+ <=> trans-Hex-2-enoyl-[acp] + NADH + H+ (R04955, EC 1.3.1.9). Catalysed by enoyl-[acyl-carrier protein] reductase I: C3026_07565. Alternatively: Hexanoyl-[acp] + NADP+ <=> trans-Hex-2-enoyl-[acp] + NADPH + H+ (R04956, EC 1.3.1.10). Catalysed by enoyl-[acyl-carrier protein] reductase I: C3026_07565.
(9) Hexanoyl-[acp] + Malonyl-[acyl-carrier protein] <=> 3-Oxooctanoyl-[acp]. Hexanoyl-[acp] + Malonyl-[acyl-carrier protein] <=> 3-Oxooctanoyl-[acp] + CO2 + Acyl-carrier protein (R04957, EC 2.3.1.179, 2.3.1.41). Catalysed by 3-oxoacyl-[acyl-carrier-protein] synthase I: C3026_12945; 3-oxoacyl-[acyl-carrier-protein] synthase II: C3026_06620.
(10) 3-Oxooctanoyl-[acp] <=> (3R)-3-Hydroxyoctanoyl-[acyl-carrier protein]. (3R)-3-Hydroxyoctanoyl-[acyl-carrier protein] + NADP+ <=> 3-Oxooctanoyl-[acp] + NADPH + H+ (R04536, EC 1.1.1.100). Catalysed by 3-oxoacyl-[acyl-carrier protein] reductase: fabG.
(11) (3R)-3-Hydroxyoctanoyl-[acyl-carrier protein] <=> trans-Oct-2-enoyl-[acp]. (3R)-3-Hydroxyoctanoyl-[acyl-carrier protein] <=> trans-Oct-2-enoyl-[acp] + H2O (R04537, EC 4.2.1.59). Catalysed by 3-hydroxyacyl-[acyl-carrier protein] dehydratase / trans-2-decenoyl-[acyl-carrier protein] isomerase: C3026_05835; 3-hydroxyacyl-[acyl-carrier-protein] dehydratase: C3026_00825.
(12) trans-Oct-2-enoyl-[acp] <=> Octanoyl-[acp]. Octanoyl-[acp] + NAD+ <=> trans-Oct-2-enoyl-[acp] + NADH + H+ (R04958, EC 1.3.1.9). Catalysed by enoyl-[acyl-carrier protein] reductase I: C3026_07565. Alternatively: Octanoyl-[acp] + NADP+ <=> trans-Oct-2-enoyl-[acp] + NADPH + H+ (R04959, EC 1.3.1.10). Catalysed by enoyl-[acyl-carrier protein] reductase I: C3026_07565.
(13) Octanoyl-[acp] + Malonyl-[acyl-carrier protein] <=> 3-Oxodecanoyl-[acp]. Octanoyl-[acp] + Malonyl-[acyl-carrier protein] <=> 3-Oxodecanoyl-[acp] + CO2 + Acyl-carrier protein (R04960, EC 2.3.1.179, 2.3.1.41). Catalysed by 3-oxoacyl-[acyl-carrier-protein] synthase I: C3026_12945; 3-oxoacyl-[acyl-carrier-protein] synthase II: C3026_06620.
(14) 3-Oxodecanoyl-[acp] <=> (3R)-3-Hydroxydecanoyl-[acyl-carrier protein]. (3R)-3-Hydroxydecanoyl-[acyl-carrier protein] + NADP+ <=> 3-Oxodecanoyl-[acp] + NADPH (R04534, EC 1.1.1.100). Catalysed by 3-oxoacyl-[acyl-carrier protein] reductase: fabG.
(15) (3R)-3-Hydroxydecanoyl-[acyl-carrier protein] <=> trans-Dec-2-enoyl-[acp]. (3R)-3-Hydroxydecanoyl-[acyl-carrier protein] <=> trans-Dec-2-enoyl-[acp] + H2O (R04535, EC 4.2.1.59). Catalysed by 3-hydroxyacyl-[acyl-carrier protein] dehydratase / trans-2-decenoyl-[acyl-carrier protein] isomerase: C3026_05835; 3-hydroxyacyl-[acyl-carrier-protein] dehydratase: C3026_00825.
(16) trans-Dec-2-enoyl-[acp] <=> Decanoyl-[acp]. Decanoyl-[acp] + NAD+ <=> trans-Dec-2-enoyl-[acp] + NADH + H+ (R04961, EC 1.3.1.9). Catalysed by enoyl-[acyl-carrier protein] reductase I: C3026_07565. Alternatively: Decanoyl-[acp] + NADP+ <=> trans-Dec-2-enoyl-[acp] + NADPH + H+ (R04962, EC 1.3.1.10). Catalysed by enoyl-[acyl-carrier protein] reductase I: C3026_07565.
(17) Decanoyl-[acp] + Malonyl-[acyl-carrier protein] <=> 3-Oxododecanoyl-[acp]. Decanoyl-[acp] + Malonyl-[acyl-carrier protein] <=> 3-Oxododecanoyl-[acp] + CO2 + Acyl-carrier protein (R04963, EC 2.3.1.179, 2.3.1.41). Catalysed by 3-oxoacyl-[acyl-carrier-protein] synthase I: C3026_12945; 3-oxoacyl-[acyl-carrier-protein] synthase II: C3026_06620.
(18) 3-Oxododecanoyl-[acp] <=> (3R)-3-Hydroxydodecanoyl-[acyl-carrier protein]. (3R)-3-Hydroxydodecanoyl-[acyl-carrier protein] + NADP+ <=> 3-Oxododecanoyl-[acp] + NADPH + H+ (R04964, EC 1.1.1.100). Catalysed by 3-oxoacyl-[acyl-carrier protein] reductase: fabG.
(19) (3R)-3-Hydroxydodecanoyl-[acyl-carrier protein] <=> trans-Dodec-2-enoyl-[acp]. (3R)-3-Hydroxydodecanoyl-[acyl-carrier protein] <=> trans-Dodec-2-enoyl-[acp] + H2O (R04965, EC 4.2.1.59). Catalysed by 3-hydroxyacyl-[acyl-carrier protein] dehydratase / trans-2-decenoyl-[acyl-carrier protein] isomerase: C3026_05835; 3-hydroxyacyl-[acyl-carrier-protein] dehydratase: C3026_00825.
(20) trans-Dodec-2-enoyl-[acp] <=> Dodecanoyl-[acyl-carrier protein]. Dodecanoyl-[acyl-carrier protein] + NAD+ <=> trans-Dodec-2-enoyl-[acp] + NADH + H+ (R04724, EC 1.3.1.9). Catalysed by enoyl-[acyl-carrier protein] reductase I: C3026_07565. Alternatively: Dodecanoyl-[acyl-carrier protein] + NADP+ <=> trans-Dodec-2-enoyl-[acp] + NADPH + H+ (R04725, EC 1.3.1.10). Catalysed by enoyl-[acyl-carrier protein] reductase I: C3026_07565.
(21) Dodecanoyl-[acyl-carrier protein] + Malonyl-[acyl-carrier protein] <=> 3-Oxotetradecanoyl-[acp]. Dodecanoyl-[acyl-carrier protein] + Malonyl-[acyl-carrier protein] <=> 3-Oxotetradecanoyl-[acp] + CO2 + Acyl-carrier protein (R04726, EC 2.3.1.179, 2.3.1.41). Catalysed by 3-oxoacyl-[acyl-carrier-protein] synthase I: C3026_12945; 3-oxoacyl-[acyl-carrier-protein] synthase II: C3026_06620.
(22) 3-Oxotetradecanoyl-[acp] <=> (3R)-3-Hydroxytetradecanoyl-[acyl-carrier protein]. (3R)-3-Hydroxytetradecanoyl-[acyl-carrier protein] + NADP+ <=> 3-Oxotetradecanoyl-[acp] + NADPH + H+ (R04566, EC 1.1.1.100). Catalysed by 3-oxoacyl-[acyl-carrier protein] reductase: fabG.
(23) (3R)-3-Hydroxytetradecanoyl-[acyl-carrier protein] <=> trans-Tetradec-2-enoyl-[acp]. (3R)-3-Hydroxytetradecanoyl-[acyl-carrier protein] <=> trans-Tetradec-2-enoyl-[acp] + H2O (R04568, EC 4.2.1.59). Catalysed by 3-hydroxyacyl-[acyl-carrier protein] dehydratase / trans-2-decenoyl-[acyl-carrier protein] isomerase: C3026_05835; 3-hydroxyacyl-[acyl-carrier-protein] dehydratase: C3026_00825.
(24) trans-Tetradec-2-enoyl-[acp] <=> Tetradecanoyl-[acp]. Tetradecanoyl-[acp] + NAD+ <=> trans-Tetradec-2-enoyl-[acp] + NADH + H+ (R04966, EC 1.3.1.9). Catalysed by enoyl-[acyl-carrier protein] reductase I: C3026_07565. Alternatively: Tetradecanoyl-[acp] + NADP+ <=> trans-Tetradec-2-enoyl-[acp] + NADPH + H+ (R04967, EC 1.3.1.10). Catalysed by enoyl-[acyl-carrier protein] reductase I: C3026_07565.
(25) Tetradecanoyl-[acp] + Malonyl-[acyl-carrier protein] <=> 3-Oxohexadecanoyl-[acp]. Tetradecanoyl-[acp] + Malonyl-[acyl-carrier protein] <=> 3-Oxohexadecanoyl-[acp] + CO2 + Acyl-carrier protein (R04968, EC 2.3.1.179, 2.3.1.41). Catalysed by 3-oxoacyl-[acyl-carrier-protein] synthase I: C3026_12945; 3-oxoacyl-[acyl-carrier-protein] synthase II: C3026_06620.
(26) 3-Oxohexadecanoyl-[acp] <=> (3R)-3-Hydroxypalmitoyl-[acyl-carrier protein]. (3R)-3-Hydroxypalmitoyl-[acyl-carrier protein] + NADP+ <=> 3-Oxohexadecanoyl-[acp] + NADPH + H+ (R04543, EC 1.1.1.100). Catalysed by 3-oxoacyl-[acyl-carrier protein] reductase: fabG.
(27) (3R)-3-Hydroxypalmitoyl-[acyl-carrier protein] <=> trans-Hexadec-2-enoyl-[acp]. (3R)-3-Hydroxypalmitoyl-[acyl-carrier protein] <=> trans-Hexadec-2-enoyl-[acp] + H2O (R04544, EC 4.2.1.59). Catalysed by 3-hydroxyacyl-[acyl-carrier protein] dehydratase / trans-2-decenoyl-[acyl-carrier protein] isomerase: C3026_05835; 3-hydroxyacyl-[acyl-carrier-protein] dehydratase: C3026_00825.
(28) trans-Hexadec-2-enoyl-[acp] <=> Hexadecanoyl-[acp]. Hexadecanoyl-[acp] + NAD+ <=> trans-Hexadec-2-enoyl-[acp] + NADH + H+ (R04969, EC 1.3.1.9). Catalysed by enoyl-[acyl-carrier protein] reductase I: C3026_07565. Alternatively: Hexadecanoyl-[acp] + NADP+ <=> trans-Hexadec-2-enoyl-[acp] + NADPH + H+ (R04970, EC 1.3.1.10). Catalysed by enoyl-[acyl-carrier protein] reductase I: C3026_07565.

[beta-Oxidation (module M00087, complete in this genome)]
(1) Palmitoyl-CoA <=> trans-Hexadec-2-enoyl-CoA. Palmitoyl-CoA + FAD <=> trans-Hexadec-2-enoyl-CoA + FADH2 (R01279, EC 1.3.99.-). Catalysed by acyl-CoA dehydrogenase: fadE (C3026_01045).
(2) trans-Hexadec-2-enoyl-CoA <=> (S)-3-Hydroxyhexadecanoyl-CoA. (S)-3-Hydroxyhexadecanoyl-CoA <=> trans-Hexadec-2-enoyl-CoA + H2O (R04738, EC 4.2.1.17). Catalysed by enoyl-CoA hydratase: C3026_08130; 3-hydroxyacyl-CoA dehydrogenase / enoyl-CoA hydratase / 3-hydroxybutyryl-CoA epimerase: fadJ (C3026_13030); 3-hydroxyacyl-CoA dehydrogenase / enoyl-CoA hydratase / 3-hydroxybutyryl-CoA epimerase / enoyl-CoA isomerase: fadB (C3026_20795).
(3) (S)-3-Hydroxyhexadecanoyl-CoA <=> 3-Oxopalmitoyl-CoA. (S)-3-Hydroxyhexadecanoyl-CoA + NAD+ <=> 3-Oxopalmitoyl-CoA + NADH + H+ (R04737, EC 1.1.1.35). Catalysed by 3-hydroxyacyl-CoA dehydrogenase / enoyl-CoA hydratase / 3-hydroxybutyryl-CoA epimerase: fadJ; 3-hydroxyacyl-CoA dehydrogenase / enoyl-CoA hydratase / 3-hydroxybutyryl-CoA epimerase / enoyl-CoA isomerase: fadB.
(4) 3-Oxopalmitoyl-CoA <=> Tetradecanoyl-CoA + Acetyl-CoA. Tetradecanoyl-CoA + Acetyl-CoA <=> CoA + 3-Oxopalmitoyl-CoA (R03991, EC 2.3.1.16). Catalysed by acetyl-CoA acyltransferase: fadI (C3026_13035), fadA (C3026_20790).
(5) Tetradecanoyl-CoA <=> trans-Tetradec-2-enoyl-CoA. Tetradecanoyl-CoA + FAD <=> trans-Tetradec-2-enoyl-CoA + FADH2 (R03990, EC 1.3.99.-). Catalysed by acyl-CoA dehydrogenase: fadE.
(6) trans-Tetradec-2-enoyl-CoA <=> (S)-3-Hydroxytetradecanoyl-CoA. (S)-3-Hydroxytetradecanoyl-CoA <=> trans-Tetradec-2-enoyl-CoA + H2O (R04740, EC 4.2.1.17). Catalysed by enoyl-CoA hydratase: C3026_08130; 3-hydroxyacyl-CoA dehydrogenase / enoyl-CoA hydratase / 3-hydroxybutyryl-CoA epimerase: fadJ; 3-hydroxyacyl-CoA dehydrogenase / enoyl-CoA hydratase / 3-hydroxybutyryl-CoA epimerase / enoyl-CoA isomerase: fadB.
(7) (S)-3-Hydroxytetradecanoyl-CoA <=> 3-Oxotetradecanoyl-CoA. (S)-3-Hydroxytetradecanoyl-CoA + NAD+ <=> 3-Oxotetradecanoyl-CoA + NADH (R04739, EC 1.1.1.35). Catalysed by 3-hydroxyacyl-CoA dehydrogenase / enoyl-CoA hydratase / 3-hydroxybutyryl-CoA epimerase: fadJ; 3-hydroxyacyl-CoA dehydrogenase / enoyl-CoA hydratase / 3-hydroxybutyryl-CoA epimerase / enoyl-CoA isomerase: fadB.
(8) 3-Oxotetradecanoyl-CoA <=> Lauroyl-CoA + Acetyl-CoA. Lauroyl-CoA + Acetyl-CoA <=> CoA + 3-Oxotetradecanoyl-CoA (R03858, EC 2.3.1.16). Catalysed by acetyl-CoA acyltransferase: fadI, fadA.
(9) Lauroyl-CoA <=> 2-trans-Dodecenoyl-CoA. Lauroyl-CoA + FAD <=> 2-trans-Dodecenoyl-CoA + FADH2 (R03857, EC 1.3.99.-). Catalysed by acyl-CoA dehydrogenase: fadE.
(10) 2-trans-Dodecenoyl-CoA <=> (S)-3-Hydroxydodecanoyl-CoA. (S)-3-Hydroxydodecanoyl-CoA <=> 2-trans-Dodecenoyl-CoA + H2O (R04170, EC 4.2.1.17). Catalysed by enoyl-CoA hydratase: C3026_08130; 3-hydroxyacyl-CoA dehydrogenase / enoyl-CoA hydratase / 3-hydroxybutyryl-CoA epimerase: fadJ; 3-hydroxyacyl-CoA dehydrogenase / enoyl-CoA hydratase / 3-hydroxybutyryl-CoA epimerase / enoyl-CoA isomerase: fadB.
(11) (S)-3-Hydroxydodecanoyl-CoA <=> 3-Oxododecanoyl-CoA. (S)-3-Hydroxydodecanoyl-CoA + NAD+ <=> 3-Oxododecanoyl-CoA + NADH + H+ (R04741, EC 1.1.1.35). Catalysed by 3-hydroxyacyl-CoA dehydrogenase / enoyl-CoA hydratase / 3-hydroxybutyryl-CoA epimerase: fadJ; 3-hydroxyacyl-CoA dehydrogenase / enoyl-CoA hydratase / 3-hydroxybutyryl-CoA epimerase / enoyl-CoA isomerase: fadB.
(12) 3-Oxododecanoyl-CoA <=> Decanoyl-CoA + Acetyl-CoA. Decanoyl-CoA + Acetyl-CoA <=> CoA + 3-Oxododecanoyl-CoA (R04742, EC 2.3.1.16). Catalysed by acetyl-CoA acyltransferase: fadI, fadA.
(13) Decanoyl-CoA <=> trans-Dec-2-enoyl-CoA. Decanoyl-CoA + FAD <=> trans-Dec-2-enoyl-CoA + FADH2 (R04754, EC 1.3.99.-). Catalysed by acyl-CoA dehydrogenase: fadE.
(14) trans-Dec-2-enoyl-CoA <=> (S)-Hydroxydecanoyl-CoA. (S)-Hydroxydecanoyl-CoA <=> trans-Dec-2-enoyl-CoA + H2O (R04744, EC 4.2.1.17). Catalysed by enoyl-CoA hydratase: C3026_08130; 3-hydroxyacyl-CoA dehydrogenase / enoyl-CoA hydratase / 3-hydroxybutyryl-CoA epimerase: fadJ; 3-hydroxyacyl-CoA dehydrogenase / enoyl-CoA hydratase / 3-hydroxybutyryl-CoA epimerase / enoyl-CoA isomerase: fadB.
(15) (S)-Hydroxydecanoyl-CoA <=> 3-Oxodecanoyl-CoA. Reaction R04743. No gene is listed for this step.
(16) 3-Oxodecanoyl-CoA <=> Octanoyl-CoA + Acetyl-CoA. Octanoyl-CoA + Acetyl-CoA <=> CoA + 3-Oxodecanoyl-CoA (R03778, EC 2.3.1.16). Catalysed by acetyl-CoA acyltransferase: fadI, fadA.
(17) Octanoyl-CoA <=> trans-Oct-2-enoyl-CoA. Octanoyl-CoA + FAD <=> trans-Oct-2-enoyl-CoA + FADH2 (R03777, EC 1.3.99.-). Catalysed by acyl-CoA dehydrogenase: fadE.
(18) trans-Oct-2-enoyl-CoA <=> (S)-3-Hydroxyoctanoyl-CoA. (S)-3-Hydroxyoctanoyl-CoA <=> trans-Oct-2-enoyl-CoA + H2O (R04746, EC 4.2.1.17). Catalysed by enoyl-CoA hydratase: C3026_08130; 3-hydroxyacyl-CoA dehydrogenase / enoyl-CoA hydratase / 3-hydroxybutyryl-CoA epimerase: fadJ; 3-hydroxyacyl-CoA dehydrogenase / enoyl-CoA hydratase / 3-hydroxybutyryl-CoA epimerase / enoyl-CoA isomerase: fadB.
(19) (S)-3-Hydroxyoctanoyl-CoA <=> 3-Oxooctanoyl-CoA. (S)-3-Hydroxyoctanoyl-CoA + NAD+ <=> 3-Oxooctanoyl-CoA + NADH + H+ (R04745, EC 1.1.1.35). Catalysed by 3-hydroxyacyl-CoA dehydrogenase / enoyl-CoA hydratase / 3-hydroxybutyryl-CoA epimerase: fadJ; 3-hydroxyacyl-CoA dehydrogenase / enoyl-CoA hydratase / 3-hydroxybutyryl-CoA epimerase / enoyl-CoA isomerase: fadB.
(20) 3-Oxooctanoyl-CoA <=> Hexanoyl-CoA + Acetyl-CoA. Hexanoyl-CoA + Acetyl-CoA <=> CoA + 3-Oxooctanoyl-CoA (R04747, EC 2.3.1.16). Catalysed by acetyl-CoA acyltransferase: fadI, fadA.
(21) Hexanoyl-CoA <=> trans-Hex-2-enoyl-CoA. Hexanoyl-CoA + FAD <=> trans-Hex-2-enoyl-CoA + FADH2 (R04751, EC 1.3.99.-). Catalysed by acyl-CoA dehydrogenase: fadE.
(22) trans-Hex-2-enoyl-CoA <=> (S)-Hydroxyhexanoyl-CoA. (S)-Hydroxyhexanoyl-CoA <=> trans-Hex-2-enoyl-CoA + H2O (R04749, EC 4.2.1.17). Catalysed by enoyl-CoA hydratase: C3026_08130; 3-hydroxyacyl-CoA dehydrogenase / enoyl-CoA hydratase / 3-hydroxybutyryl-CoA epimerase: fadJ; 3-hydroxyacyl-CoA dehydrogenase / enoyl-CoA hydratase / 3-hydroxybutyryl-CoA epimerase / enoyl-CoA isomerase: fadB.
(23) (S)-Hydroxyhexanoyl-CoA <=> 3-Oxohexanoyl-CoA. (S)-Hydroxyhexanoyl-CoA + NAD+ <=> 3-Oxohexanoyl-CoA + NADH + H+ (R04748, EC 1.1.1.35). Catalysed by 3-hydroxyacyl-CoA dehydrogenase / enoyl-CoA hydratase / 3-hydroxybutyryl-CoA epimerase: fadJ; 3-hydroxyacyl-CoA dehydrogenase / enoyl-CoA hydratase / 3-hydroxybutyryl-CoA epimerase / enoyl-CoA isomerase: fadB.
(24) 3-Oxohexanoyl-CoA <=> Butanoyl-CoA + Acetyl-CoA. Acetyl-CoA + Butanoyl-CoA <=> CoA + 3-Oxohexanoyl-CoA (R01177, EC 2.3.1.16, 2.3.1.9). Catalysed by acetyl-CoA C-acetyltransferase: C3026_12430, C3026_15615; acetyl-CoA acyltransferase: fadI, fadA.
(25) Butanoyl-CoA <=> Crotonoyl-CoA. Butanoyl-CoA + FAD <=> FADH2 + Crotonoyl-CoA (R01175, EC 1.3.99.-). Catalysed by acyl-CoA dehydrogenase: fadE.
(26) Crotonoyl-CoA <=> (S)-3-Hydroxybutanoyl-CoA. (S)-3-Hydroxybutanoyl-CoA <=> Crotonoyl-CoA + H2O (R03026, EC 4.2.1.17). Catalysed by enoyl-CoA hydratase: C3026_08130; 3-hydroxyacyl-CoA dehydrogenase / enoyl-CoA hydratase / 3-hydroxybutyryl-CoA epimerase: fadJ; 3-hydroxyacyl-CoA dehydrogenase / enoyl-CoA hydratase / 3-hydroxybutyryl-CoA epimerase / enoyl-CoA isomerase: fadB.
(27) (S)-3-Hydroxybutanoyl-CoA <=> Acetoacetyl-CoA. (S)-3-Hydroxybutanoyl-CoA + NAD+ <=> Acetoacetyl-CoA + NADH + H+ (R01975, EC 1.1.1.35). Catalysed by 3-hydroxyacyl-CoA dehydrogenase / enoyl-CoA hydratase / 3-hydroxybutyryl-CoA epimerase: fadJ; 3-hydroxyacyl-CoA dehydrogenase / enoyl-CoA hydratase / 3-hydroxybutyryl-CoA epimerase / enoyl-CoA isomerase: fadB.
(28) Acetoacetyl-CoA <=> Acetyl-CoA. 2 Acetyl-CoA <=> CoA + Acetoacetyl-CoA (R00238, EC 2.3.1.16, 2.3.1.9). Catalysed by acetyl-CoA C-acetyltransferase: C3026_12430, C3026_15615; acetyl-CoA acyltransferase: fadI, fadA.

[Tetrahydrofolate biosynthesis, GTP => THF (module M00126, complete in this genome)]
(1) GTP <=> Formamidopyrimidine nucleoside triphosphate. GTP + H2O <=> Formamidopyrimidine nucleoside triphosphate (R00428, EC 3.5.4.16). Catalysed by GTP cyclohydrolase IA: folE (C3026_12065).
(2) Formamidopyrimidine nucleoside triphosphate <=> 2,5-Diaminopyrimidine nucleoside triphosphate. Formamidopyrimidine nucleoside triphosphate + H2O <=> 2,5-Diaminopyrimidine nucleoside triphosphate + Formate (R05046, EC 3.5.4.16). Catalysed by GTP cyclohydrolase IA: folE.
(3) 2,5-Diaminopyrimidine nucleoside triphosphate <=> 2,5-Diamino-6-(5'-triphosphoryl-3',4'-trihydroxy-2'-oxopentyl)-amino-4-oxopyrimidine (R05048, EC 3.5.4.16). Catalysed by GTP cyclohydrolase IA: folE.
(4) 2,5-Diamino-6-(5'-triphosphoryl-3',4'-trihydroxy-2'-oxopentyl)-amino-4-oxopyrimidine <=> 7,8-Dihydroneopterin 3'-triphosphate. 7,8-Dihydroneopterin 3'-triphosphate + H2O <=> 2,5-Diamino-6-(5'-triphosphoryl-3',4'-trihydroxy-2'-oxopentyl)-amino-4-oxopyrimidine (R04639, EC 3.5.4.16). Catalysed by GTP cyclohydrolase IA: folE.
(5) 7,8-Dihydroneopterin 3'-triphosphate <=> Dihydroneopterin phosphate. 7,8-Dihydroneopterin 3'-triphosphate + H2O <=> Dihydroneopterin phosphate + Diphosphate (R04638, EC 3.6.1.67). Catalysed by dihydroneopterin triphosphate diphosphatase: nudB (C3026_10620).
(6) Dihydroneopterin phosphate <=> 7,8-Dihydroneopterin. Reaction R04621. No gene is listed for this step.
Alternative to steps 5-6: 7,8-Dihydroneopterin 3'-triphosphate <=> 7,8-Dihydroneopterin. 7,8-Dihydroneopterin 3'-triphosphate + 3 H2O <=> 7,8-Dihydroneopterin + 3 Orthophosphate (R04620, EC 3.1.3.1). Catalysed by alkaline phosphatase: C3026_01855.
(7) 7,8-Dihydroneopterin <=> 6-(Hydroxymethyl)-7,8-dihydropterin. 7,8-Dihydroneopterin <=> Glycolaldehyde + 6-(Hydroxymethyl)-7,8-dihydropterin (R03504, EC 4.1.2.25). Catalysed by 7,8-dihydroneopterin aldolase/epimerase/oxygenase: folB (C3026_16710).
(8) 6-(Hydroxymethyl)-7,8-dihydropterin <=> 6-Hydroxymethyl-7,8-dihydropterin diphosphate. ATP + 6-(Hydroxymethyl)-7,8-dihydropterin <=> AMP + 6-Hydroxymethyl-7,8-dihydropterin diphosphate (R03503, EC 2.7.6.3). Catalysed by 2-amino-4-hydroxy-6-hydroxymethyldihydropteridine diphosphokinase: C3026_00615.
(9) From the product of step 7: 6-(Hydroxymethyl)-7,8-dihydropterin <=> Dihydropteroate. 6-(Hydroxymethyl)-7,8-dihydropterin + 4-Aminobenzoate <=> Dihydropteroate + H2O (R03066, EC 2.5.1.15). Catalysed by dihydropteroate synthase: folP (C3026_17300).
(10) From the product of step 8: 6-Hydroxymethyl-7,8-dihydropterin diphosphate <=> Dihydropteroate. 6-Hydroxymethyl-7,8-dihydropterin diphosphate + 4-Aminobenzoate <=> Diphosphate + Dihydropteroate (R03067, EC 2.5.1.15). Catalysed by dihydropteroate synthase: folP.
(11) Dihydropteroate <=> Dihydrofolate. ATP + Dihydropteroate + L-Glutamate <=> ADP + Orthophosphate + Dihydrofolate (R02237, EC 6.3.2.12, 6.3.2.17). Catalysed by dihydrofolate synthase / folylpolyglutamate synthase: C3026_12905.
(12) Dihydrofolate <=> Tetrahydrofolate. Tetrahydrofolate + NAD+ <=> Dihydrofolate + NADH + H+ (R00936, EC 1.5.1.3). Catalysed by dihydrofolate reductase: folA (C3026_00250); dihydromonapterin reductase / dihydrofolate reductase: C3026_09245. Alternatively: Tetrahydrofolate + NADP+ <=> Dihydrofolate + NADPH + H+ (R00939, EC 1.5.1.3). Catalysed by dihydrofolate reductase: folA; dihydromonapterin reductase / dihydrofolate reductase: C3026_09245.

[Citrate cycle (TCA cycle, Krebs cycle) (module M00009, complete in this genome)]
(1) Acetyl-CoA + Oxaloacetate <=> Citrate. Citrate + CoA <=> Acetyl-CoA + H2O + Oxaloacetate (R00351, EC 2.3.3.1, 2.3.3.5). Catalysed by citrate synthase: gltA (C3026_03600); 2-methylcitrate synthase: C3026_01630, C3026_24800.
(2) Citrate <=> Isocitrate. Citrate <=> cis-Aconitate + H2O (R01325, EC 4.2.1.3). Catalysed by aconitate hydratase: C3026_03910, C3026_07495; aconitate hydratase 2 / 2-methylisocitrate dehydratase: C3026_00495. Then: Isocitrate <=> cis-Aconitate + H2O (R01900, EC 4.2.1.3). Catalysed by aconitate hydratase: C3026_03910, C3026_07495; aconitate hydratase 2 / 2-methylisocitrate dehydratase: C3026_00495. Alternatively: Citrate <=> Isocitrate (R01324, EC 4.2.1.3). Catalysed by aconitate hydratase: C3026_03910, C3026_07495; aconitate hydratase 2 / 2-methylisocitrate dehydratase: C3026_00495.
(3) Isocitrate <=> 2-Oxoglutarate. Isocitrate + NADP+ <=> Oxalosuccinate + NADPH + H+ (R01899, EC 1.1.1.42). Catalysed by isocitrate dehydrogenase: C3026_06830. Then: Oxalosuccinate <=> 2-Oxoglutarate + CO2 (R00268, EC 1.1.1.42). Catalysed by isocitrate dehydrogenase: C3026_06830. Alternatively: Isocitrate + NADP+ <=> 2-Oxoglutarate + CO2 + NADPH + H+ (R00267, EC 1.1.1.42). Catalysed by isocitrate dehydrogenase: C3026_06830.
(4) 2-Oxoglutarate + Enzyme N6-(lipoyl)lysine => [Dihydrolipoyllysine-residue succinyltransferase] S-succinyldihydrolipoyllysine. 2-Oxoglutarate + Thiamin diphosphate <=> 3-Carboxy-1-hydroxypropyl-ThPP + CO2 (R00621, EC 1.2.4.2). Catalysed by 2-oxoglutarate dehydrogenase E1 component: C3026_03635. Then: 3-Carboxy-1-hydroxypropyl-ThPP + Enzyme N6-(lipoyl)lysine <=> [Dihydrolipoyllysine-residue succinyltransferase] S-succinyldihydrolipoyllysine + Thiamin diphosphate (R03316, EC 1.2.4.2). Catalysed by 2-oxoglutarate dehydrogenase E1 component: C3026_03635. Alternatively: 2-Oxoglutarate + Enzyme N6-(lipoyl)lysine <=> [Dihydrolipoyllysine-residue succinyltransferase] S-succinyldihydrolipoyllysine + CO2 (R01700, EC 1.2.4.2). Catalysed by 2-oxoglutarate dehydrogenase E1 component: C3026_03635.
(5) [Dihydrolipoyllysine-residue succinyltransferase] S-succinyldihydrolipoyllysine => Succinyl-CoA + Enzyme N6-(dihydrolipoyl)lysine. Succinyl-CoA + Enzyme N6-(dihydrolipoyl)lysine <=> CoA + [Dihydrolipoyllysine-residue succinyltransferase] S-succinyldihydrolipoyllysine (R02570, EC 2.3.1.61). Catalysed by 2-oxoglutarate dehydrogenase E2 component (dihydrolipoamide succinyltransferase): C3026_03640.
(6) Enzyme N6-(dihydrolipoyl)lysine <=> Enzyme N6-(lipoyl)lysine. Enzyme N6-(dihydrolipoyl)lysine + NAD+ <=> Enzyme N6-(lipoyl)lysine + NADH + H+ (R07618, EC 1.8.1.4). Catalysed by dihydrolipoyl dehydrogenase: C3026_00485.
(7) Succinyl-CoA <=> Succinate. ATP + Succinate + CoA <=> ADP + Orthophosphate + Succinyl-CoA (R00405, EC 6.2.1.5). Catalysed by succinyl-CoA synthetase alpha subunit: C3026_03650; succinyl-CoA synthetase beta subunit: sucC (C3026_03645).
(8) Succinate <=> Fumarate. Quinone + Succinate <=> Hydroquinone + Fumarate (R02164, EC 1.3.5.1). Catalysed by succinate dehydrogenase flavoprotein subunit: sdhA (C3026_03620); succinate dehydrogenase iron-sulfur subunit: sdhB (C3026_03625); succinate dehydrogenase cytochrome b subunit: sdhC (C3026_03610); succinate dehydrogenase membrane anchor subunit: sdhD (C3026_03615); succinate dehydrogenase flavoprotein subunit: C3026_22455; succinate dehydrogenase iron-sulfur subunit: C3026_22450; succinate dehydrogenase subunit C: C3026_22445; succinate dehydrogenase subunit D: C3026_22440.
(9) Fumarate <=> (S)-Malate. (S)-Malate <=> Fumarate + H2O (R01082, EC 4.2.1.2). Catalysed by fumarate hydratase D: C3026_09600; fumarate hydratase, class I: C3026_09275, C3026_22275; fumarate hydratase, class II: fumC (C3026_09270); fumarate hydratase E: C3026_16045.
(10) (S)-Malate <=> Oxaloacetate. (S)-Malate + NAD+ <=> Oxaloacetate + NADH + H+ (R00342, EC 1.1.1.37). Catalysed by malate dehydrogenase: C3026_17605. Alternatively: (S)-Malate + Quinone <=> Oxaloacetate + Hydroquinone (R00361, EC 1.1.5.4). Catalysed by malate dehydrogenase (quinone): C3026_12350.

[De novo purine biosynthesis, PRPP + glutamine => IMP (module M00048, complete in this genome)]
(1) 5-Phospho-alpha-D-ribose 1-diphosphate + L-Glutamine <=> 5-Phosphoribosylamine. 5-Phosphoribosylamine + Diphosphate + L-Glutamate <=> L-Glutamine + 5-Phospho-alpha-D-ribose 1-diphosphate + H2O (R01072, EC 2.4.2.14). Catalysed by amidophosphoribosyltransferase: C3026_12890.
(2) 5-Phosphoribosylamine <=> 5'-Phosphoribosylglycinamide. ATP + 5-Phosphoribosylamine + Glycine <=> ADP + Orthophosphate + 5'-Phosphoribosylglycinamide (R04144, EC 6.3.4.13). Catalysed by phosphoribosylamine---glycine ligase: C3026_21630.
(3) 5'-Phosphoribosylglycinamide <=> 5'-Phosphoribosyl-N-formylglycinamide. 10-Formyltetrahydrofolate + 5'-Phosphoribosylglycinamide <=> Tetrahydrofolate + 5'-Phosphoribosyl-N-formylglycinamide (R04325, EC 2.1.2.2). Catalysed by phosphoribosylglycinamide formyltransferase 1: purN (C3026_13865). Alternatively: Formate + ATP + 5'-Phosphoribosylglycinamide <=> ADP + Orthophosphate + 5'-Phosphoribosyl-N-formylglycinamide (R06974, EC 6.3.1.21). Catalysed by phosphoribosylglycinamide formyltransferase 2: C3026_10535.
(4) 5'-Phosphoribosyl-N-formylglycinamide <=> 2-(Formamido)-N1-(5'-phosphoribosyl)acetamidine. ATP + 5'-Phosphoribosyl-N-formylglycinamide + L-Glutamine + H2O <=> ADP + Orthophosphate + 2-(Formamido)-N1-(5'-phosphoribosyl)acetamidine + L-Glutamate (R04463, EC 6.3.5.3). Catalysed by phosphoribosylformylglycinamidine synthase: C3026_14155.
(5) 2-(Formamido)-N1-(5'-phosphoribosyl)acetamidine <=> Aminoimidazole ribotide. ATP + 2-(Formamido)-N1-(5'-phosphoribosyl)acetamidine <=> ADP + Orthophosphate + Aminoimidazole ribotide (R04208, EC 6.3.3.1). Catalysed by phosphoribosylformylglycinamidine cyclo-ligase: C3026_13860.
(6) Aminoimidazole ribotide <=> 5-Carboxyamino-1-(5-phospho-D-ribosyl)imidazole. ATP + Aminoimidazole ribotide + HCO3- <=> ADP + Orthophosphate + 5-Carboxyamino-1-(5-phospho-D-ribosyl)imidazole (R07404, EC 6.3.4.18). Catalysed by 5-(carboxyamino)imidazole ribonucleotide synthase: C3026_02560.
(7) 5-Carboxyamino-1-(5-phospho-D-ribosyl)imidazole <=> 1-(5-Phospho-D-ribosyl)-5-amino-4-imidazolecarboxylate (R07405, EC 5.4.99.18). Catalysed by 5-(carboxyamino)imidazole ribonucleotide mutase: purE (C3026_02565).
